One subsystem of workspaceWorkingMsiModel25Aug (franciscozorrilla/Chalmers-iGEM2018), a genome-scale metabolic model of an organism or community that the file does not name: 11 reactions.

reaction | equation | compartment | EC | gene rule | PMID
HMR_2830 | m00126c + m01597c -> m00127c + m02348c | several | 2.3.1.7 | - | -
HMR_2906 | m01597c + m03046c <-> m02348c + m03047c | several | 2.3.1.21, 2.3.1.7 | - | -
HMR_2909 | m01597c + m02970c <-> m02348c + m02971c | several | 2.3.1.21, 2.3.1.7 | - | -
HMR_2912 | m00025c + m02348c <-> m00024c + m01597c | several | 2.3.1.21, 2.3.1.7 | - | -
HMR_2834 | m00105c + m01597c -> m00106c + m02348c | several | 2.3.1.7 | - | -
HMR_2915 | m01597c + m02109c <-> m02110c + m02348c | several | 2.3.1.21, 2.3.1.7 | - | -
HMR_2918 | m01597c + m02111c <-> m02112c + m02348c | several | 2.3.1.21, 2.3.1.7 | - | -
HMR_2921 | m00134c + m02348c <-> m00133c + m01597c | several | 2.3.1.21, 2.3.1.7 | - | -
HMR_2924 | m00131c + m02348c <-> m00130c + m01597c | several | 2.3.1.21, 2.3.1.7 | - | -
HMR_2927 | m00110c + m02348c <-> m00109c + m01597c | several | 2.3.1.21, 2.3.1.7 | - | -
HMR_2930 | m00113c + m02348c <-> m00112c + m01597c | several | 2.3.1.21, 2.3.1.7 | - | -

Subsystem: Carnitine shuttle (endoplasmic reticular)